Alanine, aspartate and glutamate metabolism in Prochlorococcus marinus subsp. pastoris str. CCMP1986
Subsystem of Model Exported from COBRA Toolbox (Robaina/cgem_galapagos), a genome-scale metabolic model of Prochlorococcus marinus subsp. pastoris str. CCMP1986. It holds 7 reactions and 6 genes.

- H2O + N-Acetyl-L-aspartate <=> Acetate + L-Aspartate in the cytoplasm. aspartoacylase, encoded by COBRAProtein87 [PMM0222].
- H2O + Oxygen + L-Aspartate => Ammonia + Hydrogen peroxide + Oxaloacetate in the cytoplasm. L-Aspartic acid:oxygen oxidoreductase, encoded by COBRAProtein31 [PMM0100].
- L-Glutamate + Oxaloacetate => 2-Oxoglutarate + L-Aspartate in the cytoplasm. L-Aspartate:2-oxoglutarate aminotransferase, encoded by COBRAProtein260 [PMM0674].
- ATP + Ammonia + L-Aspartate => Diphosphate + AMP + L-Asparagine in the cytoplasm. L-Asparagine amidohydrolase, encoded by COBRAProtein301 [PMM0821].
- L-Aspartate => CO2 + beta-Alanine in the cytoplasm. L-aspartate 1-carboxy-lyase (beta-alanine-forming), no gene assigned.
- L-Alanine + Glyoxylate <=> Pyruvate + Glycine in the cytoplasm. L-Alanine:glyoxylate aminotransferase, encoded by COBRAProtein335 [PMM0919].
- L-Glutamine + D-Fructose 6-phosphate => L-Glutamate + D-Glucosamine 6-phosphate in the cytoplasm. L-glutamine:D-fructose-6-phosphate isomerase, encoded by COBRAProtein521 [PMM1606].